AGORA2 Staphylococcus aureus M0239: Phenylalanine metabolism
Organism: Staphylococcus aureus M0239
11 reactions and 11 genes.

1. 3-deoxy-D-arabino-heptulosonate 7-phosphate synthetase, EC 4.1.2.15
   D-Erythrose 4-phosphate + H2O + Phosphoenolpyruvate -> 2-Dehydro-3-deoxy-D-arabino-heptonate 7-phosphate + phosphate  (cytosol)
   Genes: unknown gene and SY7_RS09565 and unknown gene

2. 3-dehydroquinate synthase, EC 4.2.3.4
   2-Dehydro-3-deoxy-D-arabino-heptonate 7-phosphate -> 3-Dehydroquinate + phosphate  (cytosol)
   Genes: SY7_RS08295

3. 3-dehydroquinate dehydratase, irreversible, EC 4.2.1.10
   3-Dehydroquinate -> 3-Dehydroshikimate + H2O  (cytosol)
   Genes: SY7_RS05480

4. shikimate dehydrogenase, EC 1.1.1.25
   3-Dehydroshikimate + H+ + NADPH <-> NADP+ + Shikimate  (cytosol)
   Genes: SY7_RS08930

5. shikimate kinase, EC 2.7.1.71
   ATP + Shikimate -> ADP + H+ + Shikimate 5-phosphate  (cytosol)
   Genes: 1157018.3.943_1.peg

6. 3-phosphoshikimate 1-carboxyvinyltransferase, EC 2.5.1.19
   Phosphoenolpyruvate + Shikimate 5-phosphate <-> 5-O-(1-Carboxyvinyl)-3-phosphoshikimate + phosphate  (cytosol)
   Genes: 1157018.3.867_6.peg

7. chorismate synthase, EC 4.2.3.5
   5-O-(1-Carboxyvinyl)-3-phosphoshikimate -> chorismate + phosphate  (cytosol)
   Genes: 1157018.3.869_9.peg

8. chorismate mutase, EC 5.4.99.5
   chorismate -> Prephenate  (cytosol)
   Genes: 1157018.3.1129_10.peg

9. L-arogenate:2-oxoglutarate aminotransferase, EC 2.6.1.57
   L-Arogenate + Oxaloacetate <-> L-aspartate + Prephenate  (cytosol)
   Genes: 1157018.3.1319_21.peg or 1157018.3.211_17.peg

10. prephenate dehydratase, EC 4.2.1.51
   H+ + Prephenate -> CO2 + H2O + keto-phenylpyruvate  (cytosol)
   Genes: 1157018.3.1298_13.peg

11. Phenylalanine Transaminase, EC 2.6.1.1, 2.6.1.42, 2.6.1.5, 2.6.1.57, 2.6.1.58, 2.6.1.9
   2-Oxoglutarate + L-phenylalanine <-> L-glutamate + keto-phenylpyruvate  (cytosol)
   Genes: 1157018.3.1319_21.peg or 1157018.3.211_17.peg